2-Oxocarboxylic acid metabolism - Trichoderma atroviride
KEGG pathway tatv01210
Organism: Trichoderma atroviride (Eukaryotes > Fungi > Ascomycetes > Sordariomycetes)
Projected from a reference pathway through KEGG orthologs, so not all of it need apply to this organism.
Class: Pathway map

Valine/isoleucine biosynthesis, pyruvate => valine / 2-oxobutanoate => isoleucine (module M00019, complete in this genome)
1. Pyruvate => (S)-2-Acetolactate. (S)-2-Acetolactate + CO2 <=> 2 Pyruvate (R00226, EC 2.2.1.6). Catalysed by acetolactate synthase I/II/III large subunit: TrAtP1_002349 (25776031); acetolactate synthase I/III small subunit: TrAtP1_000377 (25775855).
2. (S)-2-Acetolactate <=> 3-Hydroxy-3-methyl-2-oxobutanoic acid (R05071, EC 1.1.1.86). Catalysed by ketol-acid reductoisomerase: TrAtP1_006762 (25779089).
3. 3-Hydroxy-3-methyl-2-oxobutanoic acid => (R)-2,3-Dihydroxy-3-methylbutanoate. (R)-2,3-Dihydroxy-3-methylbutanoate + NADP+ <=> 3-Hydroxy-3-methyl-2-oxobutanoic acid + NADPH + H+ (R04440, EC 1.1.1.86). Catalysed by ketol-acid reductoisomerase: TrAtP1_006762.
- Alternative to steps 2-3: (S)-2-Acetolactate => (R)-2,3-Dihydroxy-3-methylbutanoate. (R)-2,3-Dihydroxy-3-methylbutanoate + NADP+ <=> (S)-2-Acetolactate + NADPH + H+ (R04439, EC 1.1.1.86). Catalysed by ketol-acid reductoisomerase: TrAtP1_006762.
4. (R)-2,3-Dihydroxy-3-methylbutanoate => 3-Methyl-2-oxobutanoic acid. (R)-2,3-Dihydroxy-3-methylbutanoate <=> 3-Methyl-2-oxobutanoic acid + H2O (R04441, EC 4.2.1.9). Catalysed by dihydroxy-acid dehydratase: TrAtP1_010857 (25775758), TrAtP1_005346 (90959686).
5. 3-Methyl-2-oxobutanoic acid <=> L-Valine. L-Valine + 2-Oxoglutarate <=> 3-Methyl-2-oxobutanoic acid + L-Glutamate (R01214, EC 2.6.1.42). Catalysed by branched-chain amino acid aminotransferase: TrAtP1_007622 (25775821), TrAtP1_007096 (25776339), TrAtP1_007675 (25776406), TrAtP1_011794 (25782719), TrAtP1_013250 (25784354).
6. New starting compound: 2-Oxobutanoate => (S)-2-Aceto-2-hydroxybutanoate. Pyruvate + 2-Oxobutanoate <=> (S)-2-Aceto-2-hydroxybutanoate + CO2 (R08648, EC 2.2.1.6). Catalysed by acetolactate synthase I/II/III large subunit: TrAtP1_002349; acetolactate synthase I/III small subunit: TrAtP1_000377.
7. (S)-2-Aceto-2-hydroxybutanoate <=> (R)-3-Hydroxy-3-methyl-2-oxopentanoate (R05069, EC 1.1.1.86). Catalysed by ketol-acid reductoisomerase: TrAtP1_006762.
8. (R)-3-Hydroxy-3-methyl-2-oxopentanoate => (R)-2,3-Dihydroxy-3-methylpentanoate. (R)-2,3-Dihydroxy-3-methylpentanoate + NADP+ <=> (R)-3-Hydroxy-3-methyl-2-oxopentanoate + NADPH + H+ (R05068, EC 1.1.1.86). Catalysed by ketol-acid reductoisomerase: TrAtP1_006762.
9. (R)-2,3-Dihydroxy-3-methylpentanoate => (S)-3-Methyl-2-oxopentanoic acid. (R)-2,3-Dihydroxy-3-methylpentanoate <=> (S)-3-Methyl-2-oxopentanoic acid + H2O (R05070, EC 4.2.1.9). Catalysed by dihydroxy-acid dehydratase: TrAtP1_010857, TrAtP1_005346.
10. (S)-3-Methyl-2-oxopentanoic acid <=> L-Isoleucine. L-Isoleucine + 2-Oxoglutarate <=> (S)-3-Methyl-2-oxopentanoic acid + L-Glutamate (R02199, EC 2.6.1.42). Catalysed by branched-chain amino acid aminotransferase: TrAtP1_007622, TrAtP1_007096, TrAtP1_007675, TrAtP1_011794, TrAtP1_013250.

Citrate cycle, first carbon oxidation, oxaloacetate => 2-oxoglutarate (module M00010, complete in this genome)
1. Oxaloacetate + Acetyl-CoA => Citrate. Citrate + CoA <=> Acetyl-CoA + H2O + Oxaloacetate (R00351, EC 2.3.3.1). Catalysed by citrate synthase: TrAtP1_005610 (25775648).
2. Citrate => Isocitrate. Citrate <=> cis-Aconitate + H2O (R01325, EC 4.2.1.3). Catalysed by aconitate hydratase: TrAtP1_008036 (25776036), TrAtP1_002880 (90959119). Then: Isocitrate <=> cis-Aconitate + H2O (R01900, EC 4.2.1.3). Catalysed by aconitate hydratase: TrAtP1_008036, TrAtP1_002880. Alternatively: Citrate <=> Isocitrate (R01324, EC 4.2.1.3). Catalysed by aconitate hydratase: TrAtP1_008036, TrAtP1_002880.
3. Isocitrate => 2-Oxoglutarate. Isocitrate + NADP+ <=> Oxalosuccinate + NADPH + H+ (R01899, EC 1.1.1.42). Catalysed by isocitrate dehydrogenase: TrAtP1_006988 (25785657). Then: Oxalosuccinate <=> 2-Oxoglutarate + CO2 (R00268, EC 1.1.1.42). Catalysed by isocitrate dehydrogenase: TrAtP1_006988. Alternatively: Isocitrate + NADP+ <=> 2-Oxoglutarate + CO2 + NADPH + H+ (R00267, EC 1.1.1.42). Catalysed by isocitrate dehydrogenase: TrAtP1_006988. Alternatively: Isocitrate + NAD+ <=> 2-Oxoglutarate + CO2 + NADH + H+ (R00709, EC 1.1.1.41). Catalysed by isocitrate dehydrogenase (NAD+): TrAtP1_007560 (25780705), TrAtP1_001266 (25783861).

Ornithine biosynthesis, glutamate => ornithine (module M00028, complete in this genome)
1. L-Glutamate => N-Acetyl-L-glutamate. Acetyl-CoA + L-Glutamate <=> CoA + N-Acetyl-L-glutamate (R00259, EC 2.3.1.1). Catalysed by amino-acid N-acetyltransferase: TrAtP1_005863 (25784550); glutamate N-acetyltransferase / amino-acid N-acetyltransferase: TrAtP1_011767 (25780037).
2. N-Acetyl-L-glutamate => N-Acetyl-L-glutamate 5-phosphate. ATP + N-Acetyl-L-glutamate <=> ADP + N-Acetyl-L-glutamate 5-phosphate (R02649, EC 2.7.2.8). Catalysed by N-acetyl-gamma-glutamyl-phosphate reductase / acetylglutamate kinase: TrAtP1_006910 (25782459), TrAtP1_007985 (25785019).
3. N-Acetyl-L-glutamate 5-phosphate => N-Acetyl-L-glutamate 5-semialdehyde. N-Acetyl-L-glutamate 5-semialdehyde + Orthophosphate + NADP+ <=> N-Acetyl-L-glutamate 5-phosphate + NADPH + H+ (R03443, EC 1.2.1.38). Catalysed by N-acetyl-gamma-glutamyl-phosphate reductase / acetylglutamate kinase: TrAtP1_006910, TrAtP1_007985.
4. N-Acetyl-L-glutamate 5-semialdehyde => N-Acetylornithine. N-Acetylornithine + 2-Oxoglutarate <=> N-Acetyl-L-glutamate 5-semialdehyde + L-Glutamate (R02283, EC 2.6.1.11). Catalysed by acetylornithine aminotransferase: TrAtP1_009404 (90960536).
5. N-Acetylornithine => L-Ornithine. N-Acetylornithine + H2O <=> Acetate + L-Ornithine (R00669, EC 3.5.1.16). Catalysed by acetylornithine deacetylase: TrAtP1_007587 (25780709). Alternatively: N-Acetylornithine + L-Glutamate <=> L-Ornithine + N-Acetyl-L-glutamate (R02282, EC 2.3.1.35). Catalysed by glutamate N-acetyltransferase / amino-acid N-acetyltransferase: TrAtP1_011767.

Leucine biosynthesis, 2-oxoisovalerate => 2-oxoisocaproate (module M00432, complete in this genome)
1. 3-Methyl-2-oxobutanoic acid + Acetyl-CoA => alpha-Isopropylmalate. alpha-Isopropylmalate + CoA <=> Acetyl-CoA + 3-Methyl-2-oxobutanoic acid + H2O (R01213, EC 2.3.3.13). Catalysed by 2-isopropylmalate synthase: TrAtP1_012820 (25781372).
2. alpha-Isopropylmalate => (2R,3S)-3-Isopropylmalate. alpha-Isopropylmalate <=> 2-Isopropylmaleate + H2O (R03968, EC 4.2.1.33). Catalysed by 3-isopropylmalate dehydratase: TrAtP1_001249 (25781966). Then: (2R,3S)-3-Isopropylmalate <=> 2-Isopropylmaleate + H2O (R04001, EC 4.2.1.33). Catalysed by 3-isopropylmalate dehydratase: TrAtP1_001249.
3. (2R,3S)-3-Isopropylmalate => 4-Methyl-2-oxopentanoate. (2R,3S)-3-Isopropylmalate + NAD+ <=> (2S)-2-Isopropyl-3-oxosuccinate + NADH + H+ (R04426, EC 1.1.1.85). Catalysed by 3-isopropylmalate dehydrogenase: TrAtP1_009268 (25777532), TrAtP1_002487 (25784011). Then: 4-Methyl-2-oxopentanoate + CO2 <=> (2S)-2-Isopropyl-3-oxosuccinate (R01652). Non-enzymatic.

Lysine biosynthesis, 2-oxoglutarate => 2-oxoadipate (module M00433, partly present)
1. 2-Oxoglutarate + Acetyl-CoA => (R)-2-Hydroxybutane-1,2,4-tricarboxylate. Acetyl-CoA + H2O + 2-Oxoglutarate <=> (R)-2-Hydroxybutane-1,2,4-tricarboxylate + CoA (R00271, EC 2.3.3.14). Catalysed by homocitrate synthase: TrAtP1_002614 (25783463).
2. (R)-2-Hydroxybutane-1,2,4-tricarboxylate => (Z)-But-1-ene-1,2,4-tricarboxylate. (R)-2-Hydroxybutane-1,2,4-tricarboxylate <=> (Z)-But-1-ene-1,2,4-tricarboxylate + H2O (R03444, EC 4.2.1.-). Catalysed by homoaconitase: TrAtP1_003292 (25776110).
3. (Z)-But-1-ene-1,2,4-tricarboxylate => Homoisocitrate. Reaction R04371. No gene is listed for this step.
4. Homoisocitrate => 2-Oxoadipate. Homoisocitrate + NAD+ <=> 2-Oxoadipate + CO2 + NADH + H+ (R01934, EC 1.1.1.87). Catalysed by homoisocitrate dehydrogenase: TrAtP1_013057 (25781406).

Further reactions
- D-erythro-3-Methylmalate => 2-Oxobutanoate. 2-Oxobutanoate + CO2 + NADH + H+ <=> D-erythro-3-Methylmalate + NAD+ (R00994, EC 1.1.1.85). Catalysed by 3-isopropylmalate dehydrogenase: TrAtP1_009268, TrAtP1_002487.
- L-Aspartate => 4-Phospho-L-aspartate. ATP + L-Aspartate <=> ADP + 4-Phospho-L-aspartate (R00480, EC 2.7.2.4). Catalysed by aspartate kinase: TrAtP1_011059 (25775089).
- 4-Phospho-L-aspartate => L-Aspartate 4-semialdehyde. L-Aspartate 4-semialdehyde + Orthophosphate + NADP+ <=> 4-Phospho-L-aspartate + NADPH + H+ (R02291, EC 1.2.1.11). Catalysed by aspartate-semialdehyde dehydrogenase: TrAtP1_008934 (25781754), TrAtP1_001720 (90958824).
- 2-Oxoglutarate <=> L-Glutamate. L-Alanine + 2-Oxoglutarate <=> Pyruvate + L-Glutamate (R00258, EC 2.6.1.2). Catalysed by alanine transaminase: TrAtP1_008763 (25776075).
- Links 2-Oxoglutarate + L-Phenylalanine and L-Glutamate + Phenylpyruvate. L-Phenylalanine + 2-Oxoglutarate <=> Phenylpyruvate + L-Glutamate (R00694, EC 2.6.1.1, 2.6.1.5, 2.6.1.57). Catalysed by aspartate aminotransferase, chloroplastic: TrAtP1_010370 (25777366); aromatic amino acid aminotransferase I / 2-aminoadipate transaminase: TrAtP1_002168 (25776020), TrAtP1_003907 (25781476), TrAtP1_010359 (25784654); aspartate aminotransferase, cytoplasmic: TrAtP1_001628 (25774941); aspartate aminotransferase, mitochondrial: TrAtP1_003806 (25783400).
- Links 2-Oxoglutarate + L-Tyrosine and L-Glutamate + 3-(4-Hydroxyphenyl)pyruvate. L-Tyrosine + 2-Oxoglutarate <=> 3-(4-Hydroxyphenyl)pyruvate + L-Glutamate (R00734, EC 2.6.1.1, 2.6.1.5, 2.6.1.57). Catalysed by aspartate aminotransferase, chloroplastic: TrAtP1_010370; aromatic amino acid aminotransferase I / 2-aminoadipate transaminase: TrAtP1_002168, TrAtP1_003907, TrAtP1_010359; aspartate aminotransferase, cytoplasmic: TrAtP1_001628; aspartate aminotransferase, mitochondrial: TrAtP1_003806.
- 2-Oxoglutarate => Succinyl-CoA. 2-Oxoglutarate + CoA + NAD+ <=> Succinyl-CoA + CO2 + NADH + H+ (R08549, EC 1.2.1.105). Catalysed by 2-oxoglutarate dehydrogenase E1 component: TrAtP1_012556 (25780076); dihydrolipoyl dehydrogenase: TrAtP1_008063 (25781609); 2-oxoglutarate dehydrogenase E2 component (dihydrolipoamide succinyltransferase): TrAtP1_008061 (25781608).
- Homoisocitrate => Oxaloglutarate. Homoisocitrate + NAD+ <=> Oxaloglutarate + NADH + H+ (R04862, EC 1.1.1.87). Catalysed by homoisocitrate dehydrogenase: TrAtP1_013057.
- Oxaloglutarate => 2-Oxoadipate. Oxaloglutarate <=> 2-Oxoadipate + CO2 (R01936, EC 1.1.1.87). Catalysed by homoisocitrate dehydrogenase: TrAtP1_013057.
- 2-Oxoadipate => Glutaryl-CoA. 2-Oxoadipate + CoA + NAD+ <=> Glutaryl-CoA + CO2 + NADH + H+ (R01933, EC 1.2.1.-). Catalysed by dihydrolipoyl dehydrogenase: TrAtP1_008063; 2-oxoglutarate dehydrogenase E2 component (dihydrolipoamide succinyltransferase): TrAtP1_008061.
- 2-Oxoadipate <=> L-2-Aminoadipate. L-2-Aminoadipate + 2-Oxoglutarate <=> 2-Oxoadipate + L-Glutamate (R01939, EC 2.6.1.39). Catalysed by aromatic amino acid aminotransferase I / 2-aminoadipate transaminase: TrAtP1_002168, TrAtP1_003907, TrAtP1_010359.
- Pyruvate => Acetyl-CoA. Pyruvate + CoA + NAD+ <=> Acetyl-CoA + CO2 + NADH + H+ (R00209, EC 1.2.1.104). Catalysed by pyruvate dehydrogenase E1 component subunit alpha: TrAtP1_012316 (25781153); pyruvate dehydrogenase E1 component subunit beta: TrAtP1_002224 (25781809); dihydrolipoyl dehydrogenase: TrAtP1_008063; pyruvate dehydrogenase E2 component (dihydrolipoyllysine-residue acetyltransferase): TrAtP1_000405 (25778361).
- 3-Methyl-2-oxobutanoic acid => 2-Methylpropanoyl-CoA. 3-Methyl-2-oxobutanoic acid + CoA + NAD+ <=> 2-Methylpropanoyl-CoA + CO2 + NADH + H+ (R01210, EC 1.2.1.25). Catalysed by 2-oxoisovalerate dehydrogenase E1 component subunit alpha: TrAtP1_003843 (25778986); 2-oxoisovalerate dehydrogenase E1 component subunit beta: TrAtP1_008818 (25785439); dihydrolipoyl dehydrogenase: TrAtP1_008063; 2-oxoisovalerate dehydrogenase E2 component (dihydrolipoyl transacylase): TrAtP1_007857 (25777607).
- 2-Oxobutanoate <=> (S)-2-Aminobutanoate. (S)-2-Aminobutanoate + 2-Oxoglutarate <=> 2-Oxobutanoate + L-Glutamate (R10991, EC 2.6.1.42). Catalysed by branched-chain amino acid aminotransferase: TrAtP1_007622, TrAtP1_007096, TrAtP1_007675, TrAtP1_011794, TrAtP1_013250.
- (S)-3-Methyl-2-oxopentanoic acid => (S)-2-Methylbutanoyl-CoA. (S)-3-Methyl-2-oxopentanoic acid + CoA + NAD+ <=> (S)-2-Methylbutanoyl-CoA + CO2 + NADH + H+ (R03171, EC 1.2.1.25). Catalysed by 2-oxoisovalerate dehydrogenase E1 component subunit alpha: TrAtP1_003843; 2-oxoisovalerate dehydrogenase E1 component subunit beta: TrAtP1_008818; dihydrolipoyl dehydrogenase: TrAtP1_008063; 2-oxoisovalerate dehydrogenase E2 component (dihydrolipoyl transacylase): TrAtP1_007857.
- Oxaloacetate <=> L-Aspartate. L-Aspartate + 2-Oxoglutarate <=> Oxaloacetate + L-Glutamate (R00355, EC 2.6.1.1). Catalysed by aspartate aminotransferase, chloroplastic: TrAtP1_010370; aspartate aminotransferase, cytoplasmic: TrAtP1_001628; aspartate aminotransferase, mitochondrial: TrAtP1_003806.
- alpha-Isopropylmalate => (2R,3S)-3-Isopropylmalate. (2R,3S)-3-Isopropylmalate <=> alpha-Isopropylmalate (R10170, EC 4.2.1.33). Catalysed by 3-isopropylmalate dehydratase: TrAtP1_001249.
- (2R,3S)-3-Isopropylmalate => 4-Methyl-2-oxopentanoate. (2R,3S)-3-Isopropylmalate + NAD+ <=> 4-Methyl-2-oxopentanoate + CO2 + NADH + H+ (R10052, EC 1.1.1.85). Catalysed by 3-isopropylmalate dehydrogenase: TrAtP1_009268, TrAtP1_002487.
- 4-Methyl-2-oxopentanoate <=> L-Leucine. L-Leucine + 2-Oxoglutarate <=> 4-Methyl-2-oxopentanoate + L-Glutamate (R01090, EC 2.6.1.42). Catalysed by branched-chain amino acid aminotransferase: TrAtP1_007622, TrAtP1_007096, TrAtP1_007675, TrAtP1_011794, TrAtP1_013250.
- 4-Methyl-2-oxopentanoate => 3-Methylbutanoyl-CoA. 4-Methyl-2-oxopentanoate + CoA + NAD+ <=> 3-Methylbutanoyl-CoA + CO2 + NADH + H+ (R01651, EC 1.2.1.25). Catalysed by 2-oxoisovalerate dehydrogenase E1 component subunit alpha: TrAtP1_003843; 2-oxoisovalerate dehydrogenase E1 component subunit beta: TrAtP1_008818; dihydrolipoyl dehydrogenase: TrAtP1_008063; 2-oxoisovalerate dehydrogenase E2 component (dihydrolipoyl transacylase): TrAtP1_007857.
- L-Alanine <=> Pyruvate. L-Alanine + Glyoxylate <=> Pyruvate + Glycine (R00369, EC 2.6.1.44). Catalysed by alanine-glyoxylate transaminase / serine-glyoxylate transaminase / serine-pyruvate transaminase: TrAtP1_004783 (25779023).
- Links 2-Oxo-5-methylthiopentanoic acid and Homomethionine. 2-Oxo-5-methylthiopentanoic acid + L-Amino acid <=> Homomethionine + 2-Oxo acid (R08622, EC 2.6.1.-). Catalysed by branched-chain amino acid aminotransferase: TrAtP1_007622, TrAtP1_007096, TrAtP1_007675, TrAtP1_011794, TrAtP1_013250.
- Links 2-Oxo-6-methylthiohexanoic acid and Dihomomethionine. 2-Oxo-6-methylthiohexanoic acid + L-Amino acid <=> Dihomomethionine + 2-Oxo acid (R08626, EC 2.6.1.-). Catalysed by branched-chain amino acid aminotransferase: TrAtP1_007622, TrAtP1_007096, TrAtP1_007675, TrAtP1_011794, TrAtP1_013250.

Modules complete in this genome
- Valine/isoleucine biosynthesis, pyruvate => valine / 2-oxobutanoate => isoleucine (M00019)
- Ornithine biosynthesis, glutamate => ornithine (M00028)
- Citrate cycle, first carbon oxidation, oxaloacetate => 2-oxoglutarate (M00010)
- Leucine biosynthesis, 2-oxoisovalerate => 2-oxoisocaproate (M00432)
- Pyruvate oxidation, pyruvate => acetyl-CoA (M00307)
